ATLASmodel_new (apachecolab/GEM-Generation-Pipeline): Reactions with no subsystem (part 219 of 453)
Organism: an organism or community that the file does not name
133845 reactions.

58374. R78869
   Cellobiose + Kaempferol 3-O-beta-D-glucosyl-(1->2)-beta-D-glucoside <=> Panose + Kaempferol 3-O-glucoside

58375. R79562
   N-Acylsphingosine + Kaempferol 3-O-beta-D-glucosyl-(1->2)-beta-D-glucoside <=> beta-D-Glucosyl-(1<->1)-ceramide + Kaempferol 3-O-glucoside

58376. R82201
   Isomaltose + Kaempferol 3-O-beta-D-glucosyl-(1->2)-beta-D-glucoside <=> Isomaltotriose + Kaempferol 3-O-glucoside

58377. R83789
   Pyridoxine + Kaempferol 3-O-beta-D-glucosyl-(1->2)-beta-D-glucoside <=> 5'-O-beta-D-Glucosylpyridoxine + Kaempferol 3-O-glucoside

58378. R84202
   Sphingosine + Kaempferol 3-O-beta-D-glucosyl-(1->2)-beta-D-glucoside <=> Psychosine + Kaempferol 3-O-glucoside

58379. R87775
   Zeatin + Kaempferol 3-O-beta-D-glucosyl-(1->2)-beta-D-glucoside <=> O-beta-D-Glucosylzeatin + Kaempferol 3-O-glucoside

58380. R88752
   Mannitol + Kaempferol 3-O-beta-D-glucosyl-(1->2)-beta-D-glucoside <=> Melibiitol + Kaempferol 3-O-glucoside

58381. R89460
   Polysaccharide + Kaempferol 3-O-beta-D-glucosyl-(1->2)-beta-D-glucoside <=> Glycogen + Kaempferol 3-O-glucoside

58382. R91037
   Raffinose + Kaempferol 3-O-beta-D-glucosyl-(1->2)-beta-D-glucoside <=> Stachyose + Kaempferol 3-O-glucoside

58383. R91038
   Raffinose + Kaempferol 3-O-beta-D-glucosyl-(1->2)-beta-D-glucoside <=> Lychnose + Kaempferol 3-O-glucoside

58384. R91761
   Benzyl alcohol + Kaempferol 3-sophorotrioside <=> Kaempferol 3-O-glucoside + Zizybeoside I

58385. R93048
   beta-D-Galactoside + Kaempferol 3-O-beta-D-glucosyl-(1->2)-beta-D-glucoside <=> Kaempferol 3-O-glucoside + 6-(alpha-D-Mannosyl)-beta-D-mannosyl-R

58386. R96939
   Sphinganine + Kaempferol 3-O-beta-D-glucosyl-(1->2)-beta-D-glucoside <=> D-Glucosyldihydrosphingosine + Kaempferol 3-O-glucoside

58387. R97338
   Tropomyosin + Kaempferol 3-O-beta-D-glucosyl-(1->2)-beta-D-glucoside <=> O-D-Mannosylprotein + Kaempferol 3-O-glucoside

58388. R97531
   Prunasin + Kaempferol 3-O-beta-D-glucosyl-(1->2)-beta-D-glucoside <=> Amygdalin + Kaempferol 3-O-glucoside

58389. R107185
   Sorbose + Kaempferol 3-O-beta-D-glucosyl-(1->2)-beta-D-glucoside <=> Kaempferol 3-O-glucoside + Melibiulose

58390. R107545
   Nigerose + Kaempferol 3-O-beta-D-glucosyl-(1->2)-beta-D-glucoside <=> Galactogen + Kaempferol 3-O-glucoside

58391. R107956
   Linamarin + Kaempferol 3-O-beta-D-glucosyl-(1->2)-beta-D-glucoside <=> Linustatin + Kaempferol 3-O-glucoside

58392. R108112
   Stachyose + Kaempferol 3-O-beta-D-glucosyl-(1->2)-beta-D-glucoside <=> Verbascose + Kaempferol 3-O-glucoside

58393. R108546
   Galactogen + Kaempferol 3-O-beta-D-glucosyl-(1->2)-beta-D-glucoside <=> (1->6)-beta-D-Galactosylgalactogen + Kaempferol 3-O-glucoside

58394. R109714
   Dihydrozeatin + Kaempferol 3-O-beta-D-glucosyl-(1->2)-beta-D-glucoside <=> Kaempferol 3-O-glucoside + Dihydrozeatin-O-glucoside

58395. R110381
   2-Acylglycerol + Kaempferol 3-O-beta-D-glucosyl-(1->2)-beta-D-glucoside <=> 2-Acyl-3-O-(beta-D-galactosyl)-sn-glycerol + Kaempferol 3-O-glucoside

58396. R110671
   Methylazoxymethanol + Kaempferol 3-O-beta-D-glucosyl-(1->2)-beta-D-glucoside <=> Cycasin + Kaempferol 3-O-glucoside

58397. R112649
   1-Alkyl-2-acylglycerol + Kaempferol 3-O-beta-D-glucosyl-(1->2)-beta-D-glucoside <=> Kaempferol 3-O-glucoside + Galactosyl-1-alkyl-2-acylglycerol

58398. R126630
   H2O + Tribuloside <=> 4-Coumarate + Kaempferol 3-O-glucoside

58399. R128838
   H2O + Kaempferol 3-O-glucoside <=> D-Glucose + Kaempferol

58400. R65169
   D-Glucose + Naringin chalcone <=> Robinobiose + 2',4,4',6'-Tetrahydroxychalcone 4'-O-glucoside

58401. R128502
   H2O + 2',4,4',6'-Tetrahydroxychalcone 4'-O-glucoside <=> D-Glucose + Naringenin chalcone

58402. R65170
   D-Glucose + Tulipanin <=> Robinobiose + Delphinidin 3-O-glucoside

58403. R65187
   D-Glucose + alpha-L-Rhamnosyl-(1->3)-alpha-D-galactosyl-diphosphoundecaprenol <=> alpha-D-Galactosyl-diphosphoundecaprenol + Robinobiose

58404. R45806
   di-trans,poly-cis-Undecaprenyl diphosphate + Pelargonidin 3-O-rutinoside 5-O-beta-D-glucoside <=> alpha-D-Galactosyl-diphosphoundecaprenol + Pelargonidin 3-O-rutinoside

58405. R44828
   dTDP + Pelargonidin 3-O-rutinoside 5-O-beta-D-glucoside <=> dTDP-glucose + Pelargonidin 3-O-rutinoside

58406. R63783
   Orthophosphate + Pelargonidin 3-O-rutinoside <=> L-Fucose 1-phosphate + Pelargonidin 3-O-glucoside

58407. R46736
   Orthophosphate + Neohesperidin <=> L-Fucose 1-phosphate + Hesperetin 7-O-glucoside

58408. R63758
   Orthophosphate + Hesperidin <=> L-Fucose 1-phosphate + Hesperetin 7-O-glucoside

58409. R65592
   D-Glucose + Hesperidin <=> Robinobiose + Hesperetin 7-O-glucoside

58410. R65616
   D-Glucose + Neohesperidin <=> Robinobiose + Hesperetin 7-O-glucoside

58411. R105632
   1,4-beta-D-Galactosyl-(alpha-1,3-L-fucosyl)-N-acetyl-D-glucosaminyl-R + Hesperetin 7-O-glucoside <=> beta-D-Galactosyl-(1->4)-beta-N-acetyl-D-glucosaminyl-R + Hesperidin

58412. R46782
   N-Acetyl-beta-D-glucosaminide + Polyprenylphosphate-glucose <=> beta-D-Galactosyl-(1->4)-beta-N-acetyl-D-glucosaminyl-R + Polyprenyl phosphate

58413. R68004
   CMP + alpha-N-Acetylneuraminyl-2,6-beta-D-galactosyl-1,4-N-acetyl-D-glucosaminyl-glycoprotein <=> CMP-N-acetylneuraminate + beta-D-Galactosyl-(1->4)-beta-N-acetyl-D-glucosaminyl-R

58414. R67966
   CMP + N-Acetyl-D-galactosaminyl-(N-acetylneuraminyl)-D-galactosyl-D-glucosylceramide <=> CMP-N-acetylneuraminate + GA2

58415. R67967
   CMP + alpha-N-Acetylneuraminyl-2,3-beta-D-galactosyl-1,3-N-acetyl-D-galactosaminyl-R <=> CMP-N-acetylneuraminate + 1,3-beta-D-Galactosyl-N-acetyl-D-glucosaminyl-R

58416. R67968
   CMP + alpha-N-Acetylneuraminyl-2,6-beta-D-galactosyl-1,4-N-acetyl-beta-D-glucosamine <=> CMP-N-acetylneuraminate + N-Acetyllactosamine

58417. R67969
   CMP + alpha-N-Acetylneuraminyl-2,8-alpha-N-acetylneuraminyl-2,3-beta-D-galactosyl-R <=> CMP-N-acetylneuraminate + alpha-N-Acetylneuraminyl-2,3-beta-D-galactosyl-R

58418. R67977
   CMP + NeuAc-alpha2->8NeuAc-alpha2->8NeuAc2->3LacCer <=> CMP-N-acetylneuraminate + GD3

58419. R67992
   CMP + GT1b <=> CMP-N-acetylneuraminate + N-Acetylneuraminyl-D-galactosyl-N-acetyl-D-galactosaminyl-(N-acetylneuraminyl)-D-galactosyl-D-glucosylceramide

58420. R67994
   CMP + GD1b <=> CMP-N-acetylneuraminate + D-Galactosyl-N-acetyl-D-galactosaminyl-(N-acetylneuraminyl)-D-galactosyl-D-glucosylceramide

58421. R127610
   H2O + CMP-N-acetylneuraminate <=> CMP + N-Acetylneuraminate

58422. R41706
   S-Acetyldihydrolipoamide + Neuraminic acid <=> N-Acetylneuraminate + Dihydrolipoamide

58423. R60079
   ATP + N-Acetylneuraminate <=> ADP + N-Acetylneuraminate 9-phosphate

58424. R62667
   ATP + N-Acetylneuraminate 9-phosphate <=> N-Acetylneuraminate + Adenosine tetraphosphate

58425. R62790
   NADPH + N-Acetylneuraminate <=> NADH|DPNH|Reducednicotinamide adenine dinucleotide| + N-Acetylneuraminate 9-phosphate

58426. R62777
   NADPH + D-Fructose 6-phosphate <=> NADH|DPNH|Reducednicotinamide adenine dinucleotide| + D-Fructose 1,6-bisphosphate

58427. R62815
   NADPH + D-Fructose 1-phosphate <=> NADH|DPNH|Reducednicotinamide adenine dinucleotide| + D-Fructose 1,6-bisphosphate

58428. R63063
   NADP+|NADP|Nicotinamideadenine dinucleotide phosphate|beta-Nicotinamideadenine dinucleotide phosphate|TPN|Triphosphopyridinenucleotide| + D-Fructose 1-phosphate <=> NAD+|NAD|Nicotinamideadenine dinucleotide|DPN|Diphosphopyridinenucleotide|Nadide| + D-Fructose 1,6-bisphosphate

58429. R63038
   NADP+|NADP|Nicotinamideadenine dinucleotide phosphate|beta-Nicotinamideadenine dinucleotide phosphate|TPN|Triphosphopyridinenucleotide| + N-Acetylneuraminate <=> NAD+|NAD|Nicotinamideadenine dinucleotide|DPN|Diphosphopyridinenucleotide|Nadide| + N-Acetylneuraminate 9-phosphate

58430. R63039
   NADP+|NADP|Nicotinamideadenine dinucleotide phosphate|beta-Nicotinamideadenine dinucleotide phosphate|TPN|Triphosphopyridinenucleotide| + Inosine <=> NAD+|NAD|Nicotinamideadenine dinucleotide|DPN|Diphosphopyridinenucleotide|Nadide| + IMP

58431. R62791
   NADPH + Inosine <=> NADH|DPNH|Reducednicotinamide adenine dinucleotide| + IMP

58432. R63403
   Orthophosphate + IMP <=> Diphosphate + Inosine

58433. R63860
   CoA|CoenzymeA|CoA-SH| + Inosine <=> IMP + Dephospho-CoA

58434. R63837
   CoA|CoenzymeA|CoA-SH| + IMP <=> IDP + Dephospho-CoA

58435. R64325
   UDP + Inosine <=> IDP + Uridine

58436. R64668
   AMP + IMP <=> IDP + Adenosine

58437. R65668
   GDP + IDP <=> Guanosine + Inosine 5'-tetraphosphate

58438. R61545
   dTMP + Inosine 5'-tetraphosphate <=> ITP + dTDP

58439. R44733
   dTDP + Tectoridin <=> dTDP-glucose + Tectorigenin

58440. R44734
   dTDP + Trifolirhizin <=> dTDP-glucose + (-)-Maackiain

58441. R44735
   dTDP + Acanthoside D <=> dTDP-glucose + (+)-Syringaresinol O-beta-D-glucoside

58442. R44737
   dTDP + Ononin <=> dTDP-glucose + Formononetin

58443. R44738
   dTDP + Paniculatin <=> dTDP-glucose + Genistein 8-C-glucoside

58444. R44739
   dTDP + Puerarin <=> dTDP-glucose + Daidzein

58445. R44740
   dTDP + Picein <=> dTDP-glucose + 4'-Hydroxyacetophenone

58446. R44741
   dTDP + Paeonoside <=> dTDP-glucose + Paeonol

58447. R44742
   dTDP + Hymexazol O-glucoside <=> dTDP-glucose + Hymexazol

58448. R44744
   dTDP + (+)-Syringaresinol O-beta-D-glucoside <=> dTDP-glucose + (+)-Syringaresinol

58449. R44780
   dTDP-glucose + cis-trans-Nepetalactol <=> dTDP + 8-Epiiridodial glucoside

58450. R44746
   dTDP + SN38 glucuronide carboxylate form <=> dTDP-D-galacturonate + SN-38 carboxylate form

58451. R44747
   dTDP + SN38 glucuronide <=> dTDP-D-galacturonate + SN-38

58452. R44748
   dTDP + all-trans-Retinoyl-beta-glucuronide <=> Retinoate + dTDP-D-galacturonate

58453. R44749
   dTDP + 2-Methoxy-estradiol-17beta 3-glucuronide <=> dTDP-D-galacturonate + 2-Methoxy-17beta-estradiol

58454. R44752
   Testosterone + dTDP-D-galacturonate <=> dTDP + Testosterone glucuronide

58455. R44753
   Androsterone + dTDP-D-galacturonate <=> dTDP + Androsterone glucuronide

58456. R44754
   Estradiol-17beta + dTDP-D-galacturonate <=> dTDP + 17beta-Estradiol 17-(beta-D-glucuronide)

58457. R44757
   dTDP + 16alpha,17beta-Estriol 3-(beta-D-glucuronide) <=> dTDP-D-galacturonate + Estriol

58458. R44758
   dTDP-D-galacturonate + Estradiol-17beta 3-sulfate <=> dTDP + 17beta-Estradiol 3-sulfate-17-(beta-D-glucuronide)

58459. R44775
   dTDP + 4-Methylumbelliferone glucuronide <=> dTDP-D-galacturonate + 4-Methylumbelliferone

58460. R44776
   dTDP + E3040 glucuronide <=> dTDP-D-galacturonate + E3040

58461. R44777
   dTDP + Grepafloxacin glucuronide <=> dTDP-D-galacturonate + Grepafloxacin

58462. R44778
   dTDP + Nafenopin glucuronide <=> dTDP-D-galacturonate + Nafenopin

58463. R44794
   dTDP + Anemone blue anthocyanin 3 <=> dTDP-D-galacturonate + Anemone blue anthocyanin 4

58464. R62347
   Diphosphate + dTDP-D-galacturonate <=> dTTP + 1-Phospho-alpha-D-galacturonate

58465. R46705
   Orthophosphate + Pectate <=> Digalacturonate + 1-Phospho-alpha-D-galacturonate

58466. R90606
   Pectate + Tricalcium phosphate <=> Orthophosphate + Digalacturonate + 1-Phospho-alpha-D-galacturonate

58467. R90607
   Pectate + Trichloroethanol <=> Digalacturonate + Trichloroethanol glucuronide

58468. R110527
   Digalacturonate + Trichloroethanol <=> D-Glucuronate + Trichloroethanol glucuronide

58469. R128476
   H2O + Trichloroethanol glucuronide <=> D-Glucuronate + Trichloroethanol

58470. R66556
   RNA + GDP-D-mannuronate <=> D-Glucuronate + G(5')pppPur-mRNA

58471. R66502
   RNA + GDP-mannose <=> D-Glucose + G(5')pppPur-mRNA

58472. R66513
   RNA + GDP-L-fucose <=> L-Rhamnose + G(5')pppPur-mRNA

58473. R66665
   RNA + GDP-3,6-dideoxy-D-galactose <=> G(5')pppPur-mRNA + 3,6-Dideoxy-L-galactose

58474. R66700
   RNA + Adenosine-GDP-cobinamide <=> G(5')pppPur-mRNA + Adenosyl cobinamide

58475. R76234
   GMP + G(5')pppPur-mRNA <=> tRNA + P1,P4-Bis(5'-guanosyl) tetraphosphate

58476. R61977
   P1,P4-Bis(5'-guanosyl) tetraphosphate + L-Fucose 1-phosphate <=> GTP + GDP-L-fucose

58477. R43779
   GDP-L-fucose + Taxifolin <=> GDP + Neoastilbin

58478. R43335
   Taxifolin + UDP-L-rhamnose <=> UDP + Neoastilbin

58479. R65615
   D-Glucose + Neoastilbin <=> Taxifolin + Robinobiose

58480. R36483
   Taxifolin + Thymyl acetate <=> Thymol + Taxifolin 3-O-acetate

58481. R36325
   Morphine + Thymyl acetate <=> Thymol + 3-Acetylmorphine

58482. R36735
   Resorcinol + Thymyl acetate <=> Thymol + Resorcinol monoacetate

58483. R38067
   N-(Acetyloxy)benzenamine + Thymol <=> Hydroxylaminobenzene + Thymyl acetate

58484. R38071
   N-(Acetyloxy)benzenamine + 10-Deacetylbaccatin III <=> Hydroxylaminobenzene + Baccatin III

58485. R38072
   N-(Acetyloxy)benzenamine + 3-Acetylmorphine <=> Hydroxylaminobenzene + Heroin

58486. R38073
   N-(Acetyloxy)benzenamine + 6-Acetylmorphine <=> Hydroxylaminobenzene + Heroin

58487. R38074
   N-(Acetyloxy)benzenamine + Minovincinine <=> Hydroxylaminobenzene + Echitovenine

58488. R38075
   N-(Acetyloxy)benzenamine + Norajmaline <=> Hydroxylaminobenzene + 17-O-Acetylnorajmaline

58489. R38076
   N-(Acetyloxy)benzenamine + Taxa-4(20),11(12)-dien-5alpha-ol <=> Hydroxylaminobenzene + Taxa-4(20),11(12)-dien-5alpha-yl acetate

58490. R38077
   N-(Acetyloxy)benzenamine + Megalomicin A <=> Hydroxylaminobenzene + Megalomicin B

58491. R38078
   N-(Acetyloxy)benzenamine + Megalomicin B <=> Hydroxylaminobenzene + Megalomicin C1

58492. R38080
   N-(Acetyloxy)benzenamine + Hamayne <=> Hydroxylaminobenzene + 3-O-Acetylhamayne

58493. R38081
   N-(Acetyloxy)benzenamine + Pseudolycorine <=> Hydroxylaminobenzene + 2-O-Acetylpseudolycorine

58494. R133652
   Hydroxylaminobenzene <=> 4-Hydroxyaniline

58495. R129451
   H2O + 4-Nitroaniline <=> Nitrite + 4-Hydroxyaniline

58496. R130223
   H2O + Acetaminophen <=> Acetate + 4-Hydroxyaniline

58497. R130476
   H2O + para-Phenylenediamine <=> Ammonia + 4-Hydroxyaniline

58498. R130488
   H2O + 4-Hydroxyaniline <=> Ammonia + Hydroquinone

58499. R128993
   H2O + Arbutin <=> D-Glucose + Hydroquinone

58500. R65175
   D-Glucose + 2-O-(6-Phospho-alpha-mannosyl)-D-glycerate <=> D-Glucose 6-phosphate + 2(alpha-D-Mannosyl)-D-glycerate

58501. R65209
   D-Glucose + 4-O-Phosphohygromycin B <=> D-Glucose 6-phosphate + Destomysin

58502. R64882
   AMP + 4-O-Phosphohygromycin B <=> ADP + Destomysin

58503. R65049
   AMP + 7''-O-Phosphohygromycin <=> ADP + Destomysin

58504. R65439
   D-Glucose + 7''-O-Phosphohygromycin <=> D-Glucose 6-phosphate + Destomysin

58505. R65730
   GDP + 4-O-Phosphohygromycin B <=> GTP + Destomysin

58506. R65870
   GDP + 7''-O-Phosphohygromycin <=> GTP + Destomysin

58507. R66103
   DNA + 7''-O-Phosphohygromycin <=> Destomysin + 5'-Phospho-DNA

58508. R66363
   RNA + Destomysin <=> tRNA + 7''-O-Phosphohygromycin

58509. R66629
   RNA + 7''-O-Phosphohygromycin <=> Destomysin + (5')ppPur-mRNA

58510. R66472
   RNA + 4-O-Phosphohygromycin B <=> Destomysin + (5')ppPur-mRNA

58511. R66868
   3'-Phosphoadenylyl sulfate|3'-Phosphoadenosine5'-phosphosulfate|3'-Phospho-5'-adenylylsulfate|PAPS| + Destomysin <=> Adenylyl sulfate + 7''-O-Phosphohygromycin

58512. R66761
   3'-Phosphoadenylyl sulfate|3'-Phosphoadenosine5'-phosphosulfate|3'-Phospho-5'-adenylylsulfate|PAPS| + IMP <=> IDP + Adenylyl sulfate

58513. R65676
   GDP + Inosine <=> IDP + Guanosine

58514. R66250
   RNA + IDP <=> tRNA + ITP

58515. R19408
   2 NADPH + Oxygen + H+ + N-Substituted aminoacyl-tRNA <=> H2O + 2 NADP+|NADP|Nicotinamideadenine dinucleotide phosphate|beta-Nicotinamideadenine dinucleotide phosphate|TPN|Triphosphopyridinenucleotide| + tRNA + N-Acyl-L-amino acid

58516. R126884
   H2O + N-Substituted aminoacyl-tRNA <=> tRNA + N-Acyl-L-amino acid

58517. R137790
   H2O + N-Acyl-L-amino acid <=> Carboxylate + L-Amino acid

58518. R130378
   H2O + N-Carbamoyl-L-amino acid <=> CO2 + Ammonia + L-Amino acid

58519. R137569
   H2O + Oxygen + L-Amino acid <=> Ammonia + Hydrogen peroxide|H2O2|Oxydol| + 2-Oxo acid

58520. R131409
   2-Oxo acid <=> CO2 + Aldehyde

58521. R131878
   R-CHOH-CO-CH2OH <=> Aldehyde + Glycolaldehyde

58522. R51540
   Glycolaldehyde + 1-(p-Hydroxyphenyl)ethylamine <=> Ethanolamine + 4'-Hydroxyacetophenone

58523. R52307
   Glycolaldehyde + (S)-Ureidoglycine <=> Ethanolamine + Oxalureate

58524. R63909
   CoA|CoenzymeA|CoA-SH| + Ethanolamine <=> Ethanolamine phosphate + Dephospho-CoA

58525. R64738
   AMP + Ethanolamine <=> Adenosine + Ethanolamine phosphate

58526. R64669
   AMP + N-Acetyl-D-glucosamine <=> Adenosine + N-Acetyl-D-glucosamine 6-phosphate

58527. R64670
   AMP + GMP <=> GDP + Adenosine

58528. R64671
   AMP + Glycolate <=> Adenosine + 2-Phosphoglycolate

58529. R64672
   AMP + Sphingosine <=> Adenosine + Sphingosine 1-phosphate

58530. R64673
   AMP + D-Glucosamine <=> Adenosine + D-Glucosamine 6-phosphate

58531. R64676
   AMP + NDP <=> Nucleoside triphosphate + Adenosine

58532. R64213
   Diphosphate + 2''-Nucleotidylkanamycin <=> Nucleoside triphosphate + Kanamycin A

58533. R60193
   ATP + Kanamycin A <=> ADP + Kanamycin A 3'-phosphate

58534. R62605
   ATP + Kanamycin A 3'-phosphate <=> Kanamycin A + Adenosine tetraphosphate

58535. R63614
   Orthophosphate + Kanamycin A 3'-phosphate <=> Diphosphate + Kanamycin A

58536. R63624
   Orthophosphate + 2''-Nucleotidylkanamycin <=> NDP + Kanamycin A

58537. R64205
   Diphosphate + Kanamycin A 3'-phosphate <=> Polyphosphate + Kanamycin A

58538. R64526
   UDP + Kanamycin A 3'-phosphate <=> UTP + Kanamycin A

58539. R65046
   AMP + Kanamycin A 3'-phosphate <=> ADP + Kanamycin A

58540. R65435
   D-Glucose + Kanamycin A 3'-phosphate <=> D-Glucose 6-phosphate + Kanamycin A

58541. R65867
   GDP + Kanamycin A 3'-phosphate <=> GTP + Kanamycin A

58542. R66100
   DNA + Kanamycin A 3'-phosphate <=> Kanamycin A + 5'-Phospho-DNA

58543. R66626
   RNA + Kanamycin A 3'-phosphate <=> Kanamycin A + (5')ppPur-mRNA

58544. R67883
   CMP + Kanamycin A 3'-phosphate <=> CDP + Kanamycin A

58545. R67523
   2 CMP <=> CDP + Cytidine

58546. R67675
   CMP + 3-Dehydro-L-gulonate 6-phosphate <=> CDP + 3-Dehydro-L-gulonate

58547. R67678
   CMP + L-Ascorbate 6-phosphate <=> Ascorbate + CDP

58548. R67679
   CMP + (9S,10S)-10-Hydroxy-9-(phosphonooxy)octadecanoate <=> CDP + (9R,10R)-Dihydroxyoctadecanoic acid

58549. R67681
   CMP + Sucrose 6-phosphate <=> Sucrose + CDP

58550. R67682
   CMP + 5-Fluorouridine monophosphate <=> CDP + 5-Fluorouridine

58551. R67683
   CMP + O-Phosphoseryl-tRNA(Sec) <=> CDP + L-Seryl-tRNA(Ser)

58552. R67684
   CMP + Dihydrozeatin riboside monophosphate <=> CDP + Dihydrozeatin riboside

58553. R67685
   CMP + Fructoselysine 6-phosphate <=> CDP + Fructoselysine

58554. R67688
   CMP + N-Acetylmuramic acid 6-phosphate <=> CDP + N-Acetylmuramate

58555. R67689
   CMP + 2-O-(6-Phospho-alpha-mannosyl)-D-glycerate <=> CDP + 2(alpha-D-Mannosyl)-D-glycerate

58556. R67692
   CMP + 5''-Phosphoribostamycin <=> CDP + Ribostamycin

58557. R67698
   CMP + 4-O-Phosphohygromycin B <=> CDP + Destomysin

58558. R67699
   CMP + 4-O-Phospho-alpha-Kdo-(2->6)-lipid IVA <=> CDP + 3-Deoxy-D-manno-octulosonyl-lipid IV(A)

58559. R67700
   CMP + 2,3-Bis-(O-phytanyl)-sn-glycerol 1-phosphate <=> CDP + 2,3-Di-O-phytanyl-sn-glycerol

58560. R67426
   CMP + 2,3-Di-O-phytanyl-sn-glycerol <=> Cytidine + 2,3-Bis-(O-phytanyl)-sn-glycerol 1-phosphate

58561. R68021
   FMN + 2,3-Di-O-phytanyl-sn-glycerol <=> Riboflavin + 2,3-Bis-(O-phytanyl)-sn-glycerol 1-phosphate

58562. R68302
   L-Serine + 2,3-Bis-(O-phytanyl)-sn-glycerol 1-phosphate <=> O-Phospho-L-serine + 2,3-Di-O-phytanyl-sn-glycerol

58563. R68691
   Thiamin diphosphate + 2,3-Bis-(O-phytanyl)-sn-glycerol 1-phosphate <=> Thiamin triphosphate + 2,3-Di-O-phytanyl-sn-glycerol

58564. R68917
   Ascorbate + 2,3-Bis-(O-phytanyl)-sn-glycerol 1-phosphate <=> 2,3-Di-O-phytanyl-sn-glycerol + L-Ascorbate 6-phosphate

58565. R69176
   ITP + 2,3-Bis-(O-phytanyl)-sn-glycerol 1-phosphate <=> Inosine 5'-tetraphosphate + 2,3-Di-O-phytanyl-sn-glycerol

58566. R69385
   D-Fructose 6-phosphate + 2,3-Di-O-phytanyl-sn-glycerol <=> D-Fructose + 2,3-Bis-(O-phytanyl)-sn-glycerol 1-phosphate

58567. R69628
   D-Fructose 6-phosphate + 2,3-Bis-(O-phytanyl)-sn-glycerol 1-phosphate <=> D-Fructose 1,6-bisphosphate + 2,3-Di-O-phytanyl-sn-glycerol

58568. R69948
   Sucrose + 2,3-Bis-(O-phytanyl)-sn-glycerol 1-phosphate <=> Sucrose 6'-phosphate + 2,3-Di-O-phytanyl-sn-glycerol

58569. R69949
   Sucrose + 2,3-Bis-(O-phytanyl)-sn-glycerol 1-phosphate <=> 2,3-Di-O-phytanyl-sn-glycerol + Sucrose 6-phosphate

58570. R70756
   sn-Glycerol 3-phosphate + 2,3-Di-O-phytanyl-sn-glycerol <=> Glycerol + 2,3-Bis-(O-phytanyl)-sn-glycerol 1-phosphate

58571. R67040
   Adenosine 3',5'-bisphosphate + Glycerol <=> AMP + sn-Glycerol 3-phosphate

58572. R28911
   sn-Glycerol 3-phosphate + 5'-Acylphosphoadenosine <=> AMP + 1-Acyl-sn-glycerol 3-phosphate

58573. R63112
   NADP+|NADP|Nicotinamideadenine dinucleotide phosphate|beta-Nicotinamideadenine dinucleotide phosphate|TPN|Triphosphopyridinenucleotide| + 1-Acylglycerol <=> NAD+|NAD|Nicotinamideadenine dinucleotide|DPN|Diphosphopyridinenucleotide|Nadide| + 1-Acyl-sn-glycerol 3-phosphate

58574. R63040
   NADP+|NADP|Nicotinamideadenine dinucleotide phosphate|beta-Nicotinamideadenine dinucleotide phosphate|TPN|Triphosphopyridinenucleotide| + Thiamine <=> NAD+|NAD|Nicotinamideadenine dinucleotide|DPN|Diphosphopyridinenucleotide|Nadide| + Thiamin monophosphate

58575. R63041
   NADP+|NADP|Nicotinamideadenine dinucleotide phosphate|beta-Nicotinamideadenine dinucleotide phosphate|TPN|Triphosphopyridinenucleotide| + Xylitol <=> NAD+|NAD|Nicotinamideadenine dinucleotide|DPN|Diphosphopyridinenucleotide|Nadide| + D-Ribitol 5-phosphate

58576. R63045
   NADP+|NADP|Nicotinamideadenine dinucleotide phosphate|beta-Nicotinamideadenine dinucleotide phosphate|TPN|Triphosphopyridinenucleotide| + Erythritol <=> NAD+|NAD|Nicotinamideadenine dinucleotide|DPN|Diphosphopyridinenucleotide|Nadide| + D-Erythritol 4-phosphate

58577. R60109
   ATP + Erythritol <=> ADP + D-Erythritol 4-phosphate

58578. R62615
   ATP + D-Erythritol 4-phosphate <=> Erythritol + Adenosine tetraphosphate

58579. R62560
   ATP + N-Acyl-D-mannosamine 6-phosphate <=> N-Acyl-D-mannosamine + Adenosine tetraphosphate

58580. R62565
   ATP + 2-Acetyl-1-alkyl-sn-glycero-3-phosphate <=> Adenosine tetraphosphate + 1-Alkyl-2-acetyl-sn-glycerol

58581. R62566
   ATP + 3'-Deoxydihydrostreptomycin 6-phosphate <=> Adenosine tetraphosphate + 3'-Deoxydihydrostreptomycin

58582. R62568
   ATP + (Glycerophosphate)n <=> Glycerophosphoglycerol + Adenosine tetraphosphate

58583. R60223
   ATP + Glycerophosphoglycerol <=> ADP + (Glycerophosphate)n

58584. R46722
   (Glycerophosphate)n + Polyprenylphosphate-glucose <=> Polyprenyl phosphate + alpha-D-Glucosylpoly(glycerol phosphate)

58585. R65487
   D-Glucose + alpha-D-Glucosylpoly(glycerol phosphate) <=> Isomaltose + (Glycerophosphate)n

58586. R62912
   NADPH + Glycerophosphoglycerol <=> NADH|DPNH|Reducednicotinamide adenine dinucleotide| + (Glycerophosphate)n

58587. R63159
   NADP+|NADP|Nicotinamideadenine dinucleotide phosphate|beta-Nicotinamideadenine dinucleotide phosphate|TPN|Triphosphopyridinenucleotide| + Glycerophosphoglycerol <=> NAD+|NAD|Nicotinamideadenine dinucleotide|DPN|Diphosphopyridinenucleotide|Nadide| + (Glycerophosphate)n

58588. R63535
   Orthophosphate + (Glycerophosphate)n <=> Diphosphate + Glycerophosphoglycerol

58589. R63980
   CoA|CoenzymeA|CoA-SH| + Glycerophosphoglycerol <=> Dephospho-CoA + (Glycerophosphate)n

58590. R64167
   Diphosphate + (Glycerophosphate)n <=> Polyphosphate + Glycerophosphoglycerol

58591. R64490
   UDP + (Glycerophosphate)n <=> UTP + Glycerophosphoglycerol

58592. R64807
   AMP + Glycerophosphoglycerol <=> Adenosine + (Glycerophosphate)n

58593. R64677
   AMP + D-Fructose 6-phosphate <=> Adenosine + D-Fructose 1,6-bisphosphate

58594. R64678
   AMP + Sucrose <=> Adenosine + Sucrose 6'-phosphate

58595. R64679
   AMP + Sucrose <=> Adenosine + Sucrose 6-phosphate

58596. R64871
   AMP + Sucrose 6-phosphate <=> ADP + Sucrose

58597. R64430
   UDP + Sucrose 6'-phosphate <=> UTP + Sucrose

58598. R61013
   UTP + dTMP <=> UDP + dTDP

58599. R44787
   dTDP + L-Oleandrosyl-oleandolide <=> dTDP-L-oleandrose + Oleandolide

58600. R128093
   H2O + dTDP-L-oleandrose <=> dTDP + beta-Cymaropyranose

58601. R44797
   dTDP + Petunidin 3-O-glucoside <=> dTDP-glucose + Petunidin

58602. R42616
   UDP-glucose + Petunidin <=> UDP + Petunidin 3-O-glucoside

58603. R43128
   ADP + Petunidin 3-O-glucoside <=> ADP-glucose + Petunidin

58604. R43082
   ADP-glucose + Oleanoic acid 3-O-glucuronide <=> ADP + Spinasaponin A

58605. R42629
   UDP-glucose + Oleanoic acid 3-O-glucuronide <=> UDP + Spinasaponin A

58606. R43768
   GDP-mannose + Oleanoic acid 3-O-glucuronide <=> GDP + Spinasaponin A

58607. R46884
   Polyprenylphosphate-glucose + Oleanoic acid 3-O-glucuronide <=> Polyprenyl phosphate + Spinasaponin A

58608. R65597
   D-Glucose + Spinasaponin A <=> Isomaltose + Oleanoic acid 3-O-glucuronide

58609. R65414
   D-Glucose + D-Mannosyl-L-rhamnosyl-D-galactose-1-diphospholipid <=> Isomaltose + alpha-L-Rhamnosyl-(1->3)-alpha-D-galactosyl-diphosphoundecaprenol

58610. R46748
   Orthophosphate + alpha-L-Rhamnosyl-(1->3)-alpha-D-galactosyl-diphosphoundecaprenol <=> L-Fucose 1-phosphate + alpha-D-Galactosyl-diphosphoundecaprenol

58611. R46746
   Orthophosphate + Methyl-2-alpha-L-fucopyranosyl-beta-D-galactoside <=> L-Fucose 1-phosphate + Methyl beta-D-galactoside

58612. R46747
   Orthophosphate + Scolymoside <=> L-Fucose 1-phosphate + Luteolin 7-O-beta-D-glucoside

58613. R46749
   L-Fucose 1-phosphate + 1,3-beta-D-Galactosyl-N-acetyl-D-glucosaminyl-R <=> Orthophosphate + 1,3-beta-D-Galactosyl-(alpha-1,4-L-fucosyl)-N-acetyl-D-glucosaminyl-R

58614. R65526
   D-Glucose + 1,3-beta-D-Galactosyl-(alpha-1,4-L-fucosyl)-N-acetyl-D-glucosaminyl-R <=> 1,3-beta-D-Galactosyl-N-acetyl-D-glucosaminyl-R + Robinobiose

58615. R46781
   N-Acetyl-beta-D-glucosaminide + Polyprenylphosphate-glucose <=> Polyprenyl phosphate + 1,3-beta-D-Galactosyl-N-acetyl-D-glucosaminyl-R

58616. R63701
   Orthophosphate + beta-D-Galactosyl-1,3-(N-acetyl-beta-D-glucosaminyl-1,6)-N-acetyl-D-galactosaminyl-R <=> N-Acetyl-D-glucosamine 1-phosphate + 1,3-beta-D-Galactosyl-N-acetyl-D-glucosaminyl-R

58617. R47009
   N-Acetyl-D-glucosamine 1-phosphate + 6-(alpha-D-Mannosyl)-beta-D-mannosyl-R <=> Orthophosphate + 6-(2-[N-Acetyl-beta-D-glucosaminyl]-alpha-D-mannosyl)-beta-D-mannosyl-R

58618. R43282
   UDP + 6-(2,6-Bis[N-acetyl-beta-D-glucosaminyl]-alpha-D-mannosyl)-beta-D-mannosyl-R <=> UDP-N-acetyl-alpha-D-glucosamine|UDP-N-acetyl-D-glucosamine|UDP-N-acetylglucosamine| + 6-(2-[N-Acetyl-beta-D-glucosaminyl]-alpha-D-mannosyl)-beta-D-mannosyl-R

58619. R47233
   Glycoprotein N-acetyl-D-glucosaminyl-phospho-D-mannose + 6-(alpha-D-Mannosyl)-beta-D-mannosyl-R <=> 6-Phospho-beta-D-galactoside + 6-(2-[N-Acetyl-beta-D-glucosaminyl]-alpha-D-mannosyl)-beta-D-mannosyl-R

58620. R47200
   6-(D-Glucose-1-phospho)-D-mannosylglycoprotein + Proscillaridin <=> 6-Phospho-beta-D-galactoside + Scillaren A

58621. R47203
   alpha-L-Fucosyl-1,2-beta-D-galactoside + Glycoprotein N-acetyl-D-glucosaminyl-phospho-D-mannose <=> 6-Phospho-beta-D-galactoside + N-Acetyl-alpha-D-galactosaminyl-(1,3)-[alpha-L-fucosyl-(1,2)]-D-galactoside

58622. R47229
   GM3 + Glycoprotein N-acetyl-D-glucosaminyl-phospho-D-mannose <=> 6-Phospho-beta-D-galactoside + N-Acetyl-D-galactosaminyl-(N-acetylneuraminyl)-D-galactosyl-D-glucosylceramide

58623. R47230
   GM3 + Glycoprotein N-acetyl-D-glucosaminyl-phospho-D-mannose <=> 6-Phospho-beta-D-galactoside + N-Acetyl-D-galactosaminyl-1,4-beta-N-acetylneuraminyl-2,3-alpha-D-galactosyl-1,4-beta-D-glucosylceramide

58624. R47231
   alpha-D-Galactosyl-(1->4)-beta-D-galactosyl-(1->4)-beta-D-glucosyl-(1<->1)-ceramide + Glycoprotein N-acetyl-D-glucosaminyl-phospho-D-mannose <=> Globoside + 6-Phospho-beta-D-galactoside

58625. R47020
   N-Acetyl-D-glucosamine 1-phosphate + alpha-D-Galactosyl-(1->4)-beta-D-galactosyl-(1->4)-beta-D-glucosyl-(1<->1)-ceramide <=> Orthophosphate + Globoside

58626. R79403
   N-Acylsphingosine + Globoside <=> beta-D-Glucosyl-(1<->1)-ceramide + N-Acetyl-beta-D-glucosaminyl-(1->3)-beta-D-galactosyl-(1->4)-beta-D-glucosyl-(1<->1)-ceramide

58627. R79241
   N-Acylsphingosine + 2'-Deamino-2'-hydroxyparomamine <=> beta-D-Glucosyl-(1<->1)-ceramide + 2-Deoxystreptamine

58628. R79242
   N-Acylsphingosine + 3-O-alpha-D-Glucopyranosyl-L-rhamnopyranose <=> L-Rhamnose + beta-D-Glucosyl-(1<->1)-ceramide

58629. R79244
   N-Acylsphingosine + 3-O-(alpha-D-Mannosyl)-L-threonyl-[protein] <=> beta-D-Glucosyl-(1<->1)-ceramide + Myosin heavy chain

58630. R79245
   N-Acylsphingosine + Ginsenoside Rd <=> beta-D-Glucosyl-(1<->1)-ceramide + Ginsenoside F2

58631. R79248
   N-Acylsphingosine + beta-D-Gal-(1->3)-alpha-D-GlcNAc-diphospho-ditrans,octacis-undecaprenol <=> beta-D-Glucosyl-(1<->1)-ceramide + N-Acetyl-D-glucosaminyldiphosphoundecaprenol

58632. R79249
   N-Acylsphingosine + beta-D-Gal-(1->3)-alpha-D-GalNAc-(1->3)-alpha-D-GalNAc-diphospho-ditrans,octacis-undecaprenol <=> beta-D-Glucosyl-(1<->1)-ceramide + alpha-D-GalNAc-(1->3)-alpha-D-GalNAc-diphospho-ditrans,octacis-undecaprenol

58633. R79250
   N-Acylsphingosine + alpha-D-Gal-(1->3)-(alpha-L-Fuc-(1->2))-beta-D-Gal-(1->3)-alpha-D-GalNAc-(1->3)-alpha-D-GalNAc-diphospho-ditrans,octacis-undecaprenol <=> beta-D-Glucosyl-(1<->1)-ceramide + alpha-L-Fuc-(1->2)-beta-D-Gal-(1->3)-alpha-D-GalNAc-(1->3)-alpha-D-GalNAc-diphospho-ditrans,octacis-undecaprenol

58634. R79251
   N-Acylsphingosine + Gypenoside XVII <=> beta-D-Glucosyl-(1<->1)-ceramide + Ginsenoside F2

58635. R79253
   N-Acylsphingosine + Ginsenoside Rb1 <=> beta-D-Glucosyl-(1<->1)-ceramide + Gypenoside XVII

58636. R79254
   N-Acylsphingosine + Ginsenoside Rb1 <=> beta-D-Glucosyl-(1<->1)-ceramide + Ginsenoside Rd

58637. R79255
   N-Acylsphingosine + Galactosyl-1-alkyl-2-acylglycerol <=> beta-D-Glucosyl-(1<->1)-ceramide + 1-Alkyl-2-acylglycerol

58638. R79256
   N-Acylsphingosine + Cellobionate <=> D-Gluconic acid + beta-D-Glucosyl-(1<->1)-ceramide

58639. R79261
   N-Acylsphingosine + Amylopectin <=> Glycogen + beta-D-Glucosyl-(1<->1)-ceramide

58640. R79273
   N-Acylsphingosine + N-Acetyllactosamine <=> N-Acetyl-D-glucosamine + beta-D-Glucosyl-(1<->1)-ceramide

58641. R79279
   N-Acylsphingosine + Galactogen <=> Isomaltose + beta-D-Glucosyl-(1<->1)-ceramide

58642. R79280
   N-Acylsphingosine + Galactogen <=> beta-D-Glucosyl-(1<->1)-ceramide + Nigerose

58643. R79285
   N-Acylsphingosine + Polysaccharide <=> Cellobiose + beta-D-Glucosyl-(1<->1)-ceramide

58644. R79287
   N-Acylsphingosine + alpha,alpha-Trehalose <=> D-Glucose + beta-D-Glucosyl-(1<->1)-ceramide

58645. R79288
   N-Acylsphingosine + Cellobiono-1,5-lactone <=> D-Glucono-1,5-lactone + beta-D-Glucosyl-(1<->1)-ceramide

58646. R79298
   N-Acylsphingosine + beta-D-Galactosyl-(1->4)-beta-D-glucosyl-(1<->1)-ceramide <=> 2 beta-D-Glucosyl-(1<->1)-ceramide

58647. R79316
   N-Acylsphingosine + Stachyose <=> Raffinose + beta-D-Glucosyl-(1<->1)-ceramide

58648. R79318
   N-Acylsphingosine + 2-Acyl-3-O-(beta-D-galactosyl)-sn-glycerol <=> beta-D-Glucosyl-(1<->1)-ceramide + 2-Acylglycerol

58649. R79332
   N-Acylsphingosine + alpha,alpha'-Trehalose 6-phosphate <=> D-Glucose 6-phosphate + beta-D-Glucosyl-(1<->1)-ceramide

58650. R79334
   N-Acylsphingosine + beta-D-Galactosyl-(1->4)-beta-N-acetyl-D-glucosaminyl-R <=> beta-D-Glucosyl-(1<->1)-ceramide + N-Acetyl-beta-D-glucosaminide

58651. R79335
   N-Acylsphingosine + Laminarin <=> beta-D-Glucosyl-(1<->1)-ceramide + Nigerose

58652. R79336
   N-Acylsphingosine + Galactomannan <=> Isomaltose + beta-D-Glucosyl-(1<->1)-ceramide

58653. R79342
   N-Acylsphingosine + O-D-Mannosylprotein <=> Tropomyosin + beta-D-Glucosyl-(1<->1)-ceramide

58654. R79344
   N-Acylsphingosine + alpha-D-Galactosyl-(1->3)-1D-myo-inositol <=> myo-Inositol + beta-D-Glucosyl-(1<->1)-ceramide

58655. R79349
   N-Acylsphingosine + Nigerose <=> D-Glucose + beta-D-Glucosyl-(1<->1)-ceramide

58656. R79351
   N-Acylsphingosine + Glucomannan <=> Polysaccharide + beta-D-Glucosyl-(1<->1)-ceramide

58657. R79355
   N-Acylsphingosine + Glucosylated DNA <=> DNA + beta-D-Glucosyl-(1<->1)-ceramide

58658. R79363
   N-Acylsphingosine + Thevetin A <=> beta-D-Glucosyl-(1<->1)-ceramide + Boivinide A

58659. R79365
   N-Acylsphingosine + Cellotetraose <=> Polysaccharide + beta-D-Glucosyl-(1<->1)-ceramide

58660. R79366
   N-Acylsphingosine + Raucaffricine <=> beta-D-Glucosyl-(1<->1)-ceramide + Vomilenine

58661. R79368
   N-Acylsphingosine + Psychosine <=> Sphingosine + beta-D-Glucosyl-(1<->1)-ceramide

58662. R79373
   N-Acylsphingosine + Maltohexaose <=> beta-D-Glucosyl-(1<->1)-ceramide + Cellopentaose

58663. R79376
   N-Acylsphingosine + Glucomannan longer by one mannose unit <=> beta-D-Glucosyl-(1<->1)-ceramide + Glucomannan

58664. R79378
   N-Acylsphingosine + Isomaltotriose <=> Isomaltose + beta-D-Glucosyl-(1<->1)-ceramide

58665. R79379
   N-Acylsphingosine + 13-beta-D-Glucosyloxydocosanoate <=> beta-D-Glucosyl-(1<->1)-ceramide + 13-Hydroxydocosanoic acid

58666. R79382
   N-Acylsphingosine + D-Mannosyl-L-rhamnosyl-D-galactose-1-diphospholipid <=> beta-D-Glucosyl-(1<->1)-ceramide + alpha-L-Rhamnosyl-(1->3)-alpha-D-galactosyl-diphosphoundecaprenol

58667. R79384
   N-Acylsphingosine + 5-(D-Galactosyloxy)-L-lysine-procollagen <=> beta-D-Glucosyl-(1<->1)-ceramide + Procollagen 5-hydroxy-L-lysine

58668. R79385
   N-Acylsphingosine + tRNA(Asp)-O-5''-beta-D-mannosylqueuosine <=> beta-D-Glucosyl-(1<->1)-ceramide + tRNA(Asp)-queuosine

58669. R79387
   N-Acylsphingosine + 1,3-beta-D-Galactosyl-N-acetyl-D-glucosaminyl-1,3-beta-D-galactosyl-1,4-D-glucosylceramide <=> beta-D-Glucosyl-(1<->1)-ceramide + N-Acetyl-beta-D-glucosaminyl-(1->3)-beta-D-galactosyl-(1->4)-beta-D-glucosyl-(1<->1)-ceramide

58670. R79388
   N-Acylsphingosine + D-Galactosyl-N-acetyl-D-galactosaminyl-(N-acetylneuraminyl)-D-galactosyl-D-glucosylceramide <=> beta-D-Glucosyl-(1<->1)-ceramide + N-Acetyl-D-galactosaminyl-(N-acetylneuraminyl)-D-galactosyl-D-glucosylceramide

58671. R79390
   N-Acylsphingosine + (1->6)-beta-D-Galactosylgalactogen <=> beta-D-Glucosyl-(1<->1)-ceramide + Galactogen

58672. R79397
   N-Acylsphingosine + alpha-D-Mannosyl-1,6-(N-acetyl-beta-D-glucosaminyl-1,2-alpha-D-mannosyl-1,3)-beta-D-mannosyl-R <=> beta-D-Glucosyl-(1<->1)-ceramide + N-Acetyl-beta-D-glucosaminyl-1,2-alpha-D-mannosyl-1,3-(R1)-beta-D-mannosyl-R2

58673. R79399
   N-Acylsphingosine + beta-D-Galactosyl-(1->4)-N-acetyl-beta-D-glucosaminyl-(1->3)-beta-D-galactosyl-(1->4)-beta-D-glucosyl-(1<->1)-ceramide <=> beta-D-Glucosyl-(1<->1)-ceramide + N-Acetyl-beta-D-glucosaminyl-(1->3)-beta-D-galactosyl-(1->4)-beta-D-glucosyl-(1<->1)-ceramide

58674. R79407
   N-Acylsphingosine + 6-alpha-Maltosylglucose <=> Isomaltose + beta-D-Glucosyl-(1<->1)-ceramide

58675. R79411
   N-Acylsphingosine + Lactosylceramide sulfate <=> beta-D-Glucosyl-(1<->1)-ceramide + Sulfatide

58676. R79415
   N-Acylsphingosine + 3-alpha(S)-Strictosidine <=> beta-D-Glucosyl-(1<->1)-ceramide + Strictosidine aglycone

58677. R79433
   N-Acylsphingosine + D-Glucosyldihydrosphingosine <=> Sphinganine + beta-D-Glucosyl-(1<->1)-ceramide

58678. R79435
   N-Acylsphingosine + D-Galactosyl-(1->4)-beta-D-glucosyl-R <=> beta-D-Galactoside + beta-D-Glucosyl-(1<->1)-ceramide

58679. R79437
   N-Acylsphingosine + GA1 <=> beta-D-Glucosyl-(1<->1)-ceramide + GA2

58680. R79439
   N-Acylsphingosine + (-)-Menthyl O-beta-D-glucoside <=> (-)-Menthol + beta-D-Glucosyl-(1<->1)-ceramide

58681. R79443
   N-Acylsphingosine + Isolychnose <=> Raffinose + beta-D-Glucosyl-(1<->1)-ceramide

58682. R79444
   N-Acylsphingosine + Isolychnose <=> beta-D-Glucosyl-(1<->1)-ceramide + Melezitose

58683. R79450
   N-Acylsphingosine + Isovitexin 2''-O-beta-D-glucoside <=> beta-D-Glucosyl-(1<->1)-ceramide + Isovitexin

58684. R79452
   N-Acylsphingosine + beta-D-Glucosylpoly(ribitol phosphate) <=> Poly(ribitol phosphate) + beta-D-Glucosyl-(1<->1)-ceramide

58685. R79453
   N-Acylsphingosine + alpha-D-Glucosylpoly(glycerol phosphate) <=> beta-D-Glucosyl-(1<->1)-ceramide + (Glycerophosphate)n

58686. R79461
   N-Acylsphingosine + alpha-D-Mannosyl-1,3-(R1)-beta-D-mannosyl-R2 <=> beta-D-Galactoside + beta-D-Glucosyl-(1<->1)-ceramide

58687. R79462
   N-Acylsphingosine + alpha-D-Mannosylchitobiosyldiphosphodolichol <=> beta-D-Glucosyl-(1<->1)-ceramide + N,N'-Diacetylchitobiosyldiphosphodolichol

58688. R79467
   N-Acylsphingosine + 2-(alpha-D-Galactosyl)-sn-glycerol 3-phosphate <=> sn-Glycerol 3-phosphate + beta-D-Glucosyl-(1<->1)-ceramide

58689. R79469
   N-Acylsphingosine + 1,3-beta-D-Galactosyl-N-acetyl-D-glucosaminyl-R <=> beta-D-Glucosyl-(1<->1)-ceramide + N-Acetyl-beta-D-glucosaminide

58690. R79475
   N-Acylsphingosine + alpha-Galactosyl-(1-6)-alpha-galactosyl-(1-6)-alpha-galactosyl-(1-6)-alpha-galactosyl-(1-6)-alpha-glucosyl-(1-2)-beta-fructose <=> beta-D-Glucosyl-(1<->1)-ceramide + Verbascose

58691. R79477
   N-Acylsphingosine + 5-O-(Indol-3-ylacetyl-myo-inositol) D-galactoside <=> beta-D-Glucosyl-(1<->1)-ceramide + Indole-3-acetyl-myo-inositol

58692. R79479
   N-Acylsphingosine + 1-(beta-D-Galactosyl)-2-(2-hydroxyacyl)sphingosine <=> beta-D-Glucosyl-(1<->1)-ceramide + 2-(2-Hydroxyacyl)sphingosine

58693. R79481
   N-Acylsphingosine + GM3 <=> beta-D-Glucosyl-(1<->1)-ceramide + GM4

58694. R79482
   N-Acylsphingosine + alpha-D-Galactosyl-(1->4)-beta-D-galactosyl-(1->4)-beta-D-glucosyl-(1<->1)-ceramide <=> beta-D-Glucosyl-(1<->1)-ceramide + beta-D-Galactosyl-(1->4)-beta-D-glucosyl-(1<->1)-ceramide

58695. R79484
   N-Acylsphingosine + 1,2-D-Glucosyl-5-D-(galactosyloxy)-L-lysine-procollagen <=> beta-D-Glucosyl-(1<->1)-ceramide + 5-(D-Galactosyloxy)-L-lysine-procollagen

58696. R79485
   N-Acylsphingosine + 1,6-alpha-D-Mannosyl-1,6-alpha-D-mannosyloligosaccharide <=> beta-D-Glucosyl-(1<->1)-ceramide + 1,6-alpha-D-Mannosyloligosaccharide

58697. R79486
   N-Acylsphingosine + D-Galactosyl-(1->3)-beta-D-galactosyl-(1->4)-beta-D-glucosyl-R <=> beta-D-Glucosyl-(1<->1)-ceramide + D-Galactosyl-(1->4)-beta-D-glucosyl-R

58698. R79487
   N-Acylsphingosine + Peptide beta-D-galactosyl-(1->3)-N-acetyl-alpha-D-galactosaminyl-L-serine <=> beta-D-Glucosyl-(1<->1)-ceramide + [Protein]-3-O-(N-acetyl-D-glucosaminyl)-L-serine